AGORA2 Providencia stuartii ATCC 25827: Fructose and mannose metabolism
Organism: Providencia stuartii ATCC 25827
7 reactions and 6 genes.
Reactions are grouped by the subsystem they have in other AGORA2 strains.

1. D-Fructose 1-Phosphate D-Glyceraldehyde-3-Phosphate-Lyase, EC 4.1.2.13
   D-Fructose 1-phosphate <=> Dihydroxyacetone phosphate + D-Glyceraldehyde  (cytoplasm)
   Genes: 471874.6.peg.4248

2. Hexokinase (D-Mannose:ATP), EC 2.7.1.1, 2.7.1.7
   ATP + D-Mannose => ADP + H+ + D-Mannose 6-phosphate  (cytoplasm)

3. Mannose-6-Phosphate Isomerase, EC 5.3.1.8
   D-Mannose 6-phosphate <=> D-Fructose 6-phosphate  (cytoplasm)
   Genes: 471874.6.peg.1853

4. Phosphomannomutase, EC 5.4.2.8
   D-Mannose 1-phosphate <=> D-Mannose 6-phosphate  (cytoplasm)
   Genes: 471874.6.peg.3234

5. Mannose-1-Phosphate Guanylyltransferase (GDP), EC 2.7.7.22
   GDP + H+ + D-Mannose 1-phosphate => GDP-alpha-D-mannose(2-) + phosphate  (cytoplasm)
   Genes: 471874.6.peg.3235

6. D-Sorbitol Dehydrogenase (D-Fructose Producing), EC 1.1.1.14, 1.1.1.15
   NAD+ + D-glucitol => D-Fructose + H+ + NADH  (cytoplasm)
   Genes: 471874.6.peg.3056

7. Hexokinase (D-Fructose:ATP), EC 2.7.1.1, 2.7.1.4
   ATP + D-Fructose => ADP + D-Fructose 6-phosphate + H+  (cytoplasm)
   Genes: 471874.6.peg.2743